One subsystem of Path2Models BMID000000140299, a genome-scale metabolic model of Legionella pneumophila (strain Corby): 2 reactions and 1 gene.
The model assigns no subsystems; reactions are grouped by the KEGG pathway of their KEGG reaction, so a group may be only a fragment of its pathway. Arrows are two-way because the pipeline did not curate directions.

1. 4-hydroxy-2-oxopentanoate pyruvate-lyase (acetaldehyde-forming), EC 4.1.3.39
   pyruvate + acetaldehyde ⇌ 4-hydroxy-2-oxopentanoate  (intracellular)
   Genes: LPC_0455

2. R05298, EC 4.1.3.-, 4.1.3.39
   pyruvate + propanal ⇌ 4-hydroxy-2-oxohexanoate  (intracellular)
   Genes: LPC_0455

Subsystem: Xylene degradation